KB1 (AGStecher/OMM12-Resource): CMP phosphorylation
Organism: Enterococcus faecalis
14 reactions and 2 genes.

- ATP + 2'-Deoxy-5-hydroxymethylcytidine-5'-diphosphate <=> ADP + 2'-Deoxy-5-hydroxymethylcytidine-5'-triphosphate in the cytosol. ATP:2'-deoxy-5-hydroxymethylcytidine-5'-diphosphate phosphotransferase (EC 2.7.4.6), no gene assigned.
- ATP + UDP <=> ADP + UTP in the cytosol. ATP:UDP phosphotransferase (EC 2.7.4.6), no gene assigned.
- ATP + GDP <=> ADP + GTP in the cytosol. ATP:GDP phosphotransferase (EC 2.7.4.6), no gene assigned.
- ATP + NDP <=> ADP + NTP in the cytosol. ATP:nucleoside-diphosphate phosphotransferase (EC 2.7.4.6), no gene assigned.
- H+ + ATP + CMP => ADP + CDP in the cytosol. ATP:CMP phosphotransferase (EC 2.7.4.22, 2.7.4.14, 2.7.4.5), encoded by QQR12170_1 or QQR13423_1.
- ATP + CDP <=> ADP + CTP in the cytosol. ATP:CDP phosphotransferase (EC 2.7.4.6), no gene assigned.
- ATP + IDP <=> ADP + ITP in the cytosol. ATP:IDP phosphotransferase (EC 2.7.4.6), no gene assigned.
- ATP + dADP <=> ADP + dATP in the cytosol. ATP:dADP phosphotransferase (EC 2.7.4.6), no gene assigned.
- H+ + ATP + dCMP <=> ADP + dCDP in the cytosol. ATP:dCMP phosphotransferase (EC 2.7.4.22, 2.7.4.14, 2.7.4.5), encoded by QQR12170_1 or QQR13423_1.
- ATP + dCDP <=> ADP + dCTP in the cytosol. ATP:dCDP phosphotransferase (EC 2.7.4.6), no gene assigned.
- ATP + dGDP <=> ADP + dGTP in the cytosol. ATP:dGDP phosphotransferase (EC 2.7.4.6), no gene assigned.
- ATP + dTDP <=> ADP + TTP in the cytosol. ATP:dTDP phosphotransferase (EC 2.7.4.6), no gene assigned.
- ATP + dUDP <=> ADP + dUTP in the cytosol. ATP:dUDP phosphotransferase (EC 2.7.4.6), no gene assigned.
- ATP + dIDP <=> ADP + dITP in the cytosol. ATP:dIDP phosphotransferase (EC 2.7.4.6), no gene assigned.

Genes: QQR12170_1, QQR13423_1